One subsystem of AGORA2 Streptococcus agalactiae FSL S3 014, a genome-scale metabolic model of Streptococcus agalactiae FSL S3 014, version 2.01: 5 reactions and 4 genes.

- Apigenin 7-O-beta-D-glucoside + UDP-apiose <-> Apigenin 7-O-[beta-D-apiosyl-(1->2)-beta-D-glucoside] + H+ + UDP in the cytosol. UDP-apiose:apigenin 7-O-beta-D-glucoside 2-O-beta-D-apiofuranosyltransferase, encoded by SAG0039_RS119745.
- Digalacturonate + H2O <-> 2 D-Galacturonate in the cytosol. Digalacturonate hydrolase, encoded by SAG0039_RS116180.
- H2O + Melibiose -> D-Galactose + D-glucose in the cytosol. a-galactosidase (melibiose) (EC 3.2.1.22), encoded by WP_001122132.1 or SAG0039_RS119405.
- H2O + Stachyose <-> D-Galactose + Raffinose in the cytosol. a-galactosidase (stachyose) (EC 3.2.1.22), encoded by WP_001122132.1 or SAG0039_RS119405.
- H2O + Raffinose -> D-Galactose + Sucrose in the cytosol. Raffinose galactohydrolase (EC 3.2.1.22), encoded by WP_001122132.1 or SAG0039_RS119405.

Subsystem: Plant polysaccharide degradation